gapseq_com (YunliEricHsieh/IMIC): chitin derivatives degradation
Organism: an organism or community that the file does not name
3 reactions and 2 genes.
The model file names no subsystems; reactions are grouped by the subsystem or pathway that their identifiers have in BiGG, VMH, KEGG or MetaCyc, so a group may be only a fragment of its pathway.

1. D-glucosamine-6-phosphate aminohydrolase (ketol isomerizing) (MNXR115917_c8)
   D-Glucosamine phosphate-c0 + H2O-c0 -> D-fructose-6-phosphate-c0 + NH3-c0  (c 8)

2. N-Acetyl-D-glucosamine 1-phosphate 1,6-phosphomutase (MNXR152761_c8)
   N-Acetyl-D-glucosamine 6-phosphate-c0 -> N-Acetyl-D-glucosamine1-phosphate-c0  (c 8)
   Genes: HLX50_04190

3. N-Acetyl-D-glucosamine 1-phosphate 1,6-phosphomutase (MNXR152761_c8_r)
   N-Acetyl-D-glucosamine1-phosphate-c0 -> N-Acetyl-D-glucosamine 6-phosphate-c0  (c 8)
   Genes: HLX50_02690

Genes: HLX50_04190, HLX50_02690